Cardiolipin Biosynthesis CL(i-12:0/i-21:0/a-21:0/i-17:0) (SMP0054054, PW054962)

Organism: Homo sapiens
Category: Disease

Summary
Cardiolipin (CL) is an important component of the inner mitochondrial membrane where it constitutes about 20% of the total lipid composition. It is essential for the optimal function of numerous enzymes that are involved in mitochondrial energy metabolism. (Wikipedia) Cardiolipin biosynthesis occurs mainly in the mitochondria, but there also exists an alternative synthesis route for CDP-diacylglycerol that takes place in the endoplasmic reticulum. This second route may supplement this pathway. All membrane-localized enzymes are coloured dark green in the image. First, dihydroxyacetone phosphate (or glycerone phosphate) from glycolysis is used by the cytosolic enzyme glycerol-3-phosphate dehydrogenase [NAD(+)] to synthesize sn-glycerol 3-phosphate. Second, the mitochondrial outer membrane enzyme glycerol-3-phosphate acyltransferase esterifies an acyl-group to the sn-1 position of sn-glycerol 3-phosphate to form 1-acyl-sn-glycerol 3-phosphate (lysophosphatidic acid or LPA). Third, the enzyme 1-acyl-sn-glycerol-3-phosphate acyltransferase converts LPA into phosphatidic acid (PA or 1,2-diacyl-sn-glycerol 3-phosphate) by esterifying an acyl-group to the sn-2 position of the glycerol backbone. PA is then transferred to the inner mitochondrial membrane to continue cardiolipin synthesis. Fourth, magnesium-dependent phosphatidate cytidylyltransferase catalyzes the conversion of PA into CDP-diacylglycerol. Fifth, CDP-diacylglycerol--glycerol-3-phosphate 3-phosphatidyltransferase synthesizes phosphatidylglycerophosphate (PGP). Sixth, phosphatidylglycerophosphatase and protein-tyrosine phosphatase dephosphorylates PGP to form phosphatidylglycerol (PG). Last, cardiolipin synthase catalyzes the synthesis of cardiolipin by transferring a phosphatidyl group from a second CDP-diacylglycerol to PG. It requires a divalent metal cation cofactor. Newly synthesized cardiolipins undergo remodeling, a process carried out by the enzyme tafazzin. A mutated tafazzin gene disrupts this post-synthetic remodeling and causes Barth syndrome (BTHS), an X-linked human disease (PMID: 16973164). BTHS patients seem to lack acyl specificity and consequently, many potential cardiolipin species can exist (PMID: 16226238).

Proteins
Phosphatidate cytidylyltransferase 2 (CDS2, O95674); Cardiolipin synthase (CRLS1, Q9UJA2); CDP-diacylglycerol--glycerol-3-phosphate 3-phosphatidyltransferase, mitochondrial (PGS1, Q32NB8); Glycerol-3-phosphate acyltransferase 1, mitochondrial (GPAM, Q9HCL2); Glycerol-3-phosphate dehydrogenase [NAD(+)], cytoplasmic (GPD1, P21695); Phosphatidylglycerophosphatase and protein-tyrosine phosphatase 1 (PTPMT1, Q8WUK0); 1-acyl-sn-glycerol-3-phosphate acyltransferase epsilon (AGPAT5, Q9NUQ2)

Metabolites
CDP-DG(a-21:0/i-17:0); CDP-DG(i-12:0/i-21:0); CL(i-12:0/i-21:0/a-21:0/i-17:0); Coenzyme A; Cytidine monophosphate; Cytidine triphosphate; Dihydroxyacetone phosphate; Glycerol 3-phosphate; Hydrogen Ion; Isododecanoyl-CoA; Isoheneicosanoyl-CoA; LPA(i-12:0/0:0); NAD; NADH; PA(i-12:0/i-21:0); PG(i-12:0/i-21:0); PGP(i-12:0/i-21:0); Phosphate; Pyrophosphate; Water

Reactions and transport
1. NADH + Dihydroxyacetone phosphate + Hydrogen Ion => NAD + Glycerol 3-phosphate; catalysed by Glycerol-3-phosphate dehydrogenase [NAD(+)], cytoplasmic (GPD1)
2. Isododecanoyl-CoA + Glycerol 3-phosphate => Coenzyme A + LPA(i-12:0/0:0); catalysed by Glycerol-3-phosphate acyltransferase 1, mitochondrial (GPAM)
3. LPA(i-12:0/0:0) + Isoheneicosanoyl-CoA => Coenzyme A + PA(i-12:0/i-21:0); catalysed by 1-acyl-sn-glycerol-3-phosphate acyltransferase epsilon (AGPAT5)
4. Cytidine triphosphate + PA(i-12:0/i-21:0) => CDP-DG(i-12:0/i-21:0) + Pyrophosphate; catalysed by Phosphatidate cytidylyltransferase 2 (CDS2); EC 2.7.7.41
5. CDP-DG(i-12:0/i-21:0) + Glycerol 3-phosphate => Cytidine monophosphate + PGP(i-12:0/i-21:0); catalysed by CDP-diacylglycerol--glycerol-3-phosphate 3-phosphatidyltransferase, mitochondrial (PGS1); EC 2.7.8.5
6. Water + PGP(i-12:0/i-21:0) => Phosphate + PG(i-12:0/i-21:0); catalysed by Phosphatidylglycerophosphatase and protein-tyrosine phosphatase 1 (PTPMT1)
7. PG(i-12:0/i-21:0) + CDP-DG(a-21:0/i-17:0) => Cytidine monophosphate + CL(i-12:0/i-21:0/a-21:0/i-17:0); catalysed by Cardiolipin synthase (CRLS1)

Linked pathways
Glycolysis via Dihydroxyacetone phosphate

References
PMID 16678169, PMID 21173190, PMID 22409430, PMID 18238778, PMID 16460752, PMID 24549054, PMID 7772607, PMID 14702039, PMID 17974005